A KEGG organism pathway
Organism: Burkholderia pseudomallei A79A (Prokaryotes > Bacteria > Betaproteobacteria > Burkholderia)
The steps and any description are KEGG's general ones. This genome's genes are matched to them by orthology.

Reaction sequence 1:
1. UDP => dUDP. dUDP + Thioredoxin disulfide + H2O <=> Thioredoxin + UDP (R02018, EC 1.17.4.1). Catalysed by ribonucleoside-diphosphate reductase alpha chain: X996_1162, X996_5218, X996_4622; ribonucleoside-diphosphate reductase beta chain: X996_1163.
2. dUDP <=> dUTP. ATP + dUDP <=> ADP + dUTP (R02331, EC 2.7.4.6). Catalysed by nucleoside-diphosphate kinase: X996_2216.
3. dUTP => dUMP. dUTP + H2O <=> dUMP + Diphosphate (R02100, EC 3.6.1.23). Catalysed by dUTP diphosphatase: dut (X996_3295).
4. dUMP => dTMP. dUMP + 5,10-Methylenetetrahydrofolate <=> Dihydrofolate + dTMP (R02101, EC 2.1.1.45). Catalysed by thymidylate synthase: thyA (X996_1686), X996_4307.
5. dTMP => dTDP. ATP + dTMP <=> ADP + dTDP (R02094, EC 2.7.4.9). Catalysed by dTMP kinase: tmk (X996_2140).
6. dTDP <=> dTTP. ATP + dTDP <=> ADP + dTTP (R02093, EC 2.7.4.6). Catalysed by nucleoside-diphosphate kinase: X996_2216.

Reaction sequence 2:
1. UMP <=> UDP. ATP + UMP <=> ADP + UDP (R00158, EC 2.7.4.22). Catalysed by uridylate kinase: pyrH (X996_2013).
2. UDP <=> UTP. ATP + UDP <=> ADP + UTP (R00156, EC 2.7.4.6). Catalysed by nucleoside-diphosphate kinase: X996_2216.
3. UTP => CTP. ATP + UTP + Ammonia <=> ADP + Orthophosphate + CTP (R00571, EC 6.3.4.2). Catalysed by CTP synthase: pyrG (X996_1894). Alternatively: ATP + UTP + L-Glutamine + H2O <=> ADP + Orthophosphate + CTP + L-Glutamate (R00573, EC 6.3.4.2). Catalysed by CTP synthase: pyrG.
4. CTP <=> CDP. ATP + CDP <=> ADP + CTP (R00570, EC 2.7.4.6). Catalysed by nucleoside-diphosphate kinase: X996_2216.

Reaction sequence 3:
1. ADP => dADP. dADP + Thioredoxin disulfide + H2O <=> Thioredoxin + ADP (R02017, EC 1.17.4.1). Catalysed by ribonucleoside-diphosphate reductase alpha chain: X996_1162, X996_5218, X996_4622; ribonucleoside-diphosphate reductase beta chain: X996_1163.
2. dADP => dATP. ATP + dADP <=> ADP + dATP (R01137, EC 2.7.4.6). Catalysed by nucleoside-diphosphate kinase: X996_2216.
3. New starting compound: GDP => dGDP. dGDP + Thioredoxin disulfide + H2O <=> GDP + Thioredoxin (R02019, EC 1.17.4.1). Catalysed by ribonucleoside-diphosphate reductase alpha chain: X996_1162, X996_5218, X996_4622; ribonucleoside-diphosphate reductase beta chain: X996_1163.
4. dGDP => dGTP. ATP + dGDP <=> ADP + dGTP (R01857, EC 2.7.4.6). Catalysed by nucleoside-diphosphate kinase: X996_2216.
5. New starting compound: CDP => dCDP. dCDP + Thioredoxin disulfide + H2O <=> Thioredoxin + CDP (R02024, EC 1.17.4.1). Catalysed by ribonucleoside-diphosphate reductase alpha chain: X996_1162, X996_5218, X996_4622; ribonucleoside-diphosphate reductase beta chain: X996_1163.
6. dCDP <=> dCTP. ATP + dCDP <=> ADP + dCTP (R02326, EC 2.7.4.6). Catalysed by nucleoside-diphosphate kinase: X996_2216.
7. New starting compound: UDP => dUDP. Reaction R02018 (X996_1162, X996_5218, X996_4622, X996_1163), as in step 1 of reaction sequence 1.
8. dUDP <=> dUTP. Reaction R02331 (X996_2216), as in step 2 of reaction sequence 1.

Reaction sequence 4:
1. L-Glutamine => Carbamoyl phosphate. 2 ATP + L-Glutamine + HCO3- + H2O <=> 2 ADP + Orthophosphate + L-Glutamate + Carbamoyl phosphate (R00575, EC 6.3.5.5). Catalysed by carbamoyl-phosphate synthase large subunit: carB (X996_2853); carbamoyl-phosphate synthase small subunit: carA (X996_2855).
2. Carbamoyl phosphate => N-Carbamoyl-L-aspartate. Carbamoyl phosphate + L-Aspartate <=> Orthophosphate + N-Carbamoyl-L-aspartate (R01397, EC 2.1.3.2). Catalysed by aspartate carbamoyltransferase catalytic subunit: pyrB (X996_1470), pyrB (X996_4406).
3. N-Carbamoyl-L-aspartate <=> (S)-Dihydroorotate. (S)-Dihydroorotate + H2O <=> N-Carbamoyl-L-aspartate (R01993, EC 3.5.2.3). Catalysed by dihydroorotase: pyrC (X996_1241), pyrC (X996_1471).
4. (S)-Dihydroorotate <=> Orotate. (S)-Dihydroorotate + Quinone <=> Orotate + Hydroquinone (R01868, EC 1.3.5.2). Catalysed by dihydroorotate dehydrogenase: pyrD (X996_2588).
5. Orotate + 5-Phospho-alpha-D-ribose 1-diphosphate <=> Orotidine 5'-phosphate. Orotidine 5'-phosphate + Diphosphate <=> Orotate + 5-Phospho-alpha-D-ribose 1-diphosphate (R01870, EC 2.4.2.10). Catalysed by orotate phosphoribosyltransferase: pyrE (X996_861).
6. Orotidine 5'-phosphate => UMP. Orotidine 5'-phosphate <=> UMP + CO2 (R00965, EC 4.1.1.23). Catalysed by orotidine-5'-phosphate decarboxylase: pyrF (X996_1192).

Further reactions:
3-Ureidopropionate => beta-Alanine. 3-Ureidopropionate + H2O <=> beta-Alanine + CO2 + Ammonia (R00905, EC 3.5.1.6). Catalysed by beta-ureidopropionase / N-carbamoyl-L-amino-acid hydrolase: X996_3122, X996_2389.
(R)-3-Ureidoisobutyrate => (R)-3-Amino-2-methylpropanoate. (R)-3-Ureidoisobutyrate + H2O <=> (R)-3-Amino-2-methylpropanoate + CO2 + Ammonia (R04666, EC 3.5.1.6). Catalysed by beta-ureidopropionase / N-carbamoyl-L-amino-acid hydrolase: X996_3122, X996_2389.
3-Oxopropanoate => 3-Hydroxypropanoate. 3-Hydroxypropanoate + NADP+ <=> 3-Oxopropanoate + NADPH + H+ (R09289, EC 1.1.1.-). Catalysed by 3-hydroxypropanoate dehydrogenase: X996_4126; 3-hydroxy acid dehydrogenase / malonic semialdehyde reductase: ydfG (X996_1400).
Uracil => UMP. UMP + Diphosphate <=> Uracil + 5-Phospho-alpha-D-ribose 1-diphosphate (R00966, EC 2.4.2.9). Catalysed by uracil phosphoribosyltransferase: upp (X996_3052); pyrimidine operon attenuation protein / uracil phosphoribosyltransferase: X996_1469.
UMP => Uridine. UMP + H2O <=> Uridine + Orthophosphate (R00963, EC 3.1.3.5). Catalysed by 5'/3'-nucleotidase: surE (X996_2208).
dUMP => dUDP. ATP + dUMP <=> ADP + dUDP (R02098, EC 2.7.4.9). Catalysed by dTMP kinase: tmk.
dUMP => Deoxyuridine. dUMP + H2O <=> Deoxyuridine + Orthophosphate (R02102, EC 3.1.3.5). Catalysed by 5'/3'-nucleotidase: surE.
Deoxyuridine <=> Uracil. Deoxyuridine + Orthophosphate <=> Uracil + 2-Deoxy-D-ribose 1-phosphate (R02484, EC 2.4.2.4). Catalysed by thymidine phosphorylase: deoA (X996_5573).
dTMP => Thymidine. dTMP + H2O <=> Thymidine + Orthophosphate (R01569, EC 3.1.3.5). Catalysed by 5'/3'-nucleotidase: surE.
Thymidine <=> Thymine + 2-Deoxy-D-ribose 1-phosphate. Thymidine + Orthophosphate <=> Thymine + 2-Deoxy-D-ribose 1-phosphate (R01570, EC 2.4.2.4). Catalysed by thymidine phosphorylase: deoA.
dTTP => dTMP. dTTP + H2O <=> dTMP + Diphosphate (R11323, EC 3.6.1.-). Catalysed by nucleoside triphosphate pyrophosphatase: maf (X996_3059).
UTP => UMP. UTP + H2O <=> UMP + Diphosphate (R00662, EC 3.6.1.-). Catalysed by nucleoside triphosphate pyrophosphatase: maf.
UTP => dUTP. UTP + Formate <=> dUTP + CO2 + H2O (R11635, EC 1.1.98.6). Catalysed by ribonucleoside-triphosphate reductase (formate): nrdD (X996_1809).
CTP => CMP. CTP + H2O <=> CMP + Diphosphate (R00515, EC 3.6.1.-). Catalysed by nucleoside triphosphate pyrophosphatase: maf.
Cytosine => Uracil. Cytosine + H2O <=> Uracil + Ammonia (R00974, EC 3.5.4.1). Catalysed by cytosine/creatinine deaminase: X996_3992.
CMP => Cytidine. CMP + H2O <=> Cytidine + Orthophosphate (R00511, EC 3.1.3.5). Catalysed by 5'/3'-nucleotidase: surE.
CMP <=> CDP. ATP + CMP <=> ADP + CDP (R00512, EC 2.7.4.25). Catalysed by CMP/dCMP kinase: cmk (X996_1640).
dCMP => Deoxycytidine. dCMP + H2O <=> Deoxycytidine + Orthophosphate (R01664, EC 3.1.3.5). Catalysed by 5'/3'-nucleotidase: surE.
dCMP <=> dCDP. ATP + dCMP <=> ADP + dCDP (R01665, EC 2.7.4.25). Catalysed by CMP/dCMP kinase: cmk.
2'-Deoxy-5-hydroxymethylcytidine-5'-diphosphate => 2'-Deoxy-5-hydroxymethylcytidine-5'-triphosphate. 2'-Deoxy-5-hydroxymethylcytidine-5'-diphosphate + ATP <=> 2'-Deoxy-5-hydroxymethylcytidine-5'-triphosphate + ADP (R00139, EC 2.7.4.6). Catalysed by nucleoside-diphosphate kinase: X996_2216.
Deoxycytidine => Deoxyuridine. Deoxycytidine + H2O <=> Deoxyuridine + Ammonia (R02485, EC 3.5.4.5). Catalysed by cytidine deaminase: cdd (X996_5574).
dCTP => dUTP. dCTP + H2O <=> dUTP + Ammonia (R02325, EC 3.5.4.13). Catalysed by dCTP deaminase: dcd (X996_3198).
Cytidine => Uridine. Cytidine + H2O <=> Uridine + Ammonia (R01878, EC 3.5.4.5). Catalysed by cytidine deaminase: cdd.
CTP => dCTP. CTP + Formate <=> dCTP + CO2 + H2O (R11636, EC 1.1.98.6). Catalysed by ribonucleoside-triphosphate reductase (formate): nrdD.
5-Methylcytosine => Thymine. 5-Methylcytosine + H2O <=> Thymine + Ammonia (R01411, EC 3.5.4.1). Catalysed by cytosine/creatinine deaminase: X996_3992.
2',3'-Cyclic UMP => 3'-UMP. 2',3'-Cyclic UMP + H2O <=> 3'-UMP (R03538, EC 3.1.4.16). Catalysed by 2',3'-cyclic-nucleotide 2'-phosphodiesterase / 3'-nucleotidase: cpdB (X996_278).
3'-UMP => Uridine. 3'-UMP + H2O <=> Uridine + Orthophosphate (R01877, EC 3.1.3.6). Catalysed by 2',3'-cyclic-nucleotide 2'-phosphodiesterase / 3'-nucleotidase: cpdB; 5'/3'-nucleotidase: surE.
2',3'-Cyclic CMP => 3'-CMP. 2',3'-Cyclic CMP + H2O <=> 3'-CMP (R03929, EC 3.1.4.16). Catalysed by 2',3'-cyclic-nucleotide 2'-phosphodiesterase / 3'-nucleotidase: cpdB.
3'-CMP => Cytidine. 3'-CMP + H2O <=> Cytidine + Orthophosphate (R02370, EC 3.1.3.6). Catalysed by 2',3'-cyclic-nucleotide 2'-phosphodiesterase / 3'-nucleotidase: cpdB; 5'/3'-nucleotidase: surE.

This pathway is Pyrimidine metabolism - Burkholderia pseudomallei A79A.
KEGG pathway bpso00240
Class: Metabolism > Nucleotide metabolism

Modules complete in this genome:
Pyrimidine ribonucleotide biosynthesis, UMP => UDP/UTP,CDP/CTP (M00052)
Deoxyribonucleotide biosynthesis, ADP/GDP/CDP/UDP => dATP/dGTP/dCTP/dUTP (M00053)
Pyrimidine deoxyribonucleotide biosynthesis, UDP => dTTP (M00938)
